One subsystem of Path2Models BMID000000140945, a genome-scale metabolic model of Streptococcus pyogenes M1 GAS: 2 reactions and 1 gene.
The model assigns no subsystems; reactions are grouped by the KEGG pathway of their KEGG reaction, so a group may be only a fragment of its pathway. Arrows are two-way because the pipeline did not curate directions.

1. beta-D-Glucosyl-2-coumarinate glucohydrolase, EC 3.2.1.21
   H2O + cis-beta-D-glucosyl-2-hydroxycinnamate <=> cis-2-coumarate + D-glucopyranose  (intracellular)
   Genes: SPy_1599
   KEGG R04998

2. R04999
   H2O + coumarin <=> H(+) + cis-2-coumarate  (intracellular)
   KEGG R04999

Subsystem: Phenylpropanoid biosynthesis